# Cardiolipin Biosynthesis CL(20:3(11Z,14Z,17Z)/22:6(4Z,7Z,10Z,13Z,16Z,19Z)/18:2(9Z,12Z)/18:0) (SMP0256299)

Organism: Homo sapiens
Category: Metabolite Pathway / Metabolic

## Summary
Cardiolipin (CL) is an important component of the inner mitochondrial membrane where it constitutes about 20% of the total lipid composition. It is essential for the optimal function of numerous enzymes that are involved in mitochondrial energy metabolism (Wikipedia). Cardiolipin biosynthesis occurs mainly in the mitochondria, but there also exists an alternative synthesis route for CDP-diacylglycerol that takes place in the endoplasmic reticulum. This second route may supplement this pathway. All membrane-localized enzymes are coloured dark green in the image. First, dihydroxyacetone phosphate (or glycerone phosphate) from glycolysis is used by the cytosolic enzyme glycerol-3-phosphate dehydrogenase [NAD(+)] to synthesize sn-glycerol 3-phosphate. Second, the mitochondrial outer membrane enzyme glycerol-3-phosphate acyltransferase esterifies an acyl-group to the sn-1 position of sn-glycerol 3-phosphate to form 1-acyl-sn-glycerol 3-phosphate (lysophosphatidic acid or LPA). Third, the enzyme 1-acyl-sn-glycerol-3-phosphate acyltransferase converts LPA into phosphatidic acid (PA or 1,2-diacyl-sn-glycerol 3-phosphate) by esterifying an acyl-group to the sn-2 position of the glycerol backbone. PA is then transferred to the inner mitochondrial membrane to continue cardiolipin synthesis. Fourth, magnesium-dependent phosphatidate cytidylyltransferase catalyzes the conversion of PA into CDP-diacylglycerol. Fifth, CDP-diacylglycerol--glycerol-3-phosphate 3-phosphatidyltransferase synthesizes phosphatidylglycerophosphate (PGP). Sixth, phosphatidylglycerophosphatase and protein-tyrosine phosphatase dephosphorylates PGP to form phosphatidylglycerol (PG). Last, cardiolipin synthase catalyzes the synthesis of cardiolipin by transferring a phosphatidyl group from a second CDP-diacylglycerol to PG. It requires a divalent metal cation cofactor.

## Proteins
Glycerol-3-phosphate dehydrogenase [NAD(+)], cytoplasmic (GPD1, P21695); 1-Acyl-sn-glycerol-3-phosphate acyltransferase epsilon (AGPAT5, Q9NUQ2); Phosphatidate cytidylyltransferase 2 (CDS2, O95674); CDP-diacylglycerol--glycerol-3-phosphate 3-phosphatidyltransferase, mitochondrial (PGS1, Q32NB8); Phosphatidylglycerophosphatase and protein-tyrosine phosphatase 1 (PTPMT1, Q8WUK0); Cardiolipin synthase (CRLS1, Q9UJA2); Glycerol-3-phosphate acyltransferase

## Genes in the diagram
GPAM

## Metabolites
CDP-DG(18:2(9Z,12Z)/18:0); Coenzyme A; Cytidine monophosphate; Cytidine triphosphate; Dihydroxyacetone phosphate; Docosahexaenoyl-CoA; Eicosatrienoyl-CoA; Glycerol 3-phosphate; Hydrogen Ion; NAD; NADH; PG(16:0/16:0); Phosphate; Pyrophosphate; Water

## Reactions among these elements
1. Dihydroxyacetone phosphate + NADH => Glycerol 3-phosphate + NAD; enzyme: Glycerol-3-phosphate dehydrogenase [NAD(+)], cytoplasmic (GPD1)

## References
PMID 16678169, PMID 21173190, PMID 22409430, PMID 18238778, PMID 24549054, PMID 7772607, PMID 14702039, PMID 17974005